Transport in Moraxella catarrhalis RH4
Subsystem of 749219.3 (emmamglass/PATHGENN), a genome-scale metabolic model of Moraxella catarrhalis RH4. It holds 33 reactions.
The model file names no subsystems; reactions are grouped by the subsystem or pathway that their identifiers have in BiGG, VMH, KEGG or MetaCyc, so a group may be only a fragment of its pathway.

1. L-methionine transport via diffusion (extracellular to periplasm) (rxn08920_c)
   L-Methionine [extracellular] → L-Methionine [cytosol]

2. TRANS-RXN0-240.cp (rxn29122_c)
   BIOT [extracellular] → BIOT [cytosol]

3. Nicotinamide Transport (rxn10867_c)
   Nicotinamide [extracellular] → Nicotinamide [cytosol]

4. magnesium transport in/out via permease (no H+) (rxn05616_c), EC 1.A.35.-.-
   Mg [extracellular] → Mg [cytosol]

5. L-histidine transport via diffusion (extracellular to periplasm) (rxn08721_c)
   L-Histidine [extracellular] → L-Histidine [cytosol]

6. Trans-Rxnbwi-115362.Ce.Maizeexp.Val_Val (rxn05245_c)
   L-Valine [extracellular] → L-Valine [cytosol]

7. L-cysteine transport via diffusion (extracellular to periplasm) (rxn08284_c)
   L-Cysteine [extracellular] → L-Cysteine [cytosol]

8. tryptophan uptake (rxn05222_c)
   L-Tryptophan [extracellular] → L-Tryptophan [cytosol]

9. phosphate transport via diffusion (extracellular to periplasm) (rxn09121_c)
   Phosphate [extracellular] → Phosphate [cytosol]

10. L-threonine transport via diffusion (extracellular to periplasm) (rxn09307_c)
   L-Threonine [extracellular] → L-Threonine [cytosol]

11. L-arginine transport via diffusion (extracellular to periplasm) (rxn08155_c)
   L-Arginine [extracellular] → L-Arginine [cytosol]

12. L-tyrosine transport via diffusion (extracellular to periplasm) (rxn09339_c)
   L-Tyrosine [extracellular] → L-Tyrosine [cytosol]

13. L-proline transport via diffusion (extracellular to periplasm) (rxn09193_c)
   L-Proline [extracellular] → L-Proline [cytosol]

14. Folate Transport (Plasma Membrane) (rxn29888_c)
   Folate [extracellular] → Folate [cytosol]

15. L-isoleucine transport via diffusion (extracellular to periplasm) (rxn08747_c)
   L-Isoleucine [extracellular] → L-Isoleucine [cytosol]

16. manganese transport in via permease (no H+) (rxn08947_c)
   Mn2+ [extracellular] → Mn2+ [cytosol]

17. Potassium uptake (rxn05206_c), EC 1.A.1.-.-
   K+ [extracellular] → K+ [cytosol]

18. L-leucine transport via diffusion (extracellular to periplasm) (rxn08786_c)
   L-Leucine [extracellular] → L-Leucine [cytosol]

19. calcium (Ca+2) transport via diffusion (extracellular to periplasm) (rxn08186_c)
   Ca2+ [extracellular] → Ca2+ [cytosol]

20. Trans-Rxnbwi-115362.Ce.Maizeexp.Lys_Lys (rxn10834_c)
   L-Lysine [extracellular] → L-Lysine [cytosol]

21. cobalt (Co+2) transport via diffusion (extracellular to periplasm) (rxn08241_c)
   Co2+ [extracellular] → Co2+ [cytosol]

22. TRANS-RXN0-205.cp (rxn29112_c)
   Pyridoxol [extracellular] → Pyridoxol [cytosol]

23. Riboflavin permease (rxn05224_c)
   Riboflavin [extracellular] → Riboflavin [cytosol]

24. chloride (Cl-1) transport via diffusion (extracellular to periplasm) (rxn08234_c)
   Cl- [extracellular] → Cl- [cytosol]

25. glycine transport in via sodium symport (periplasm) (rxn08661_c)
   Glycine [extracellular] + Na+ [extracellular] → Glycine [cytosol] + Na+ [cytosol]

26. L-phenylalanine transport via diffusion (extracellular to periplasm) (rxn09118_c)
   L-Phenylalanine [extracellular] → L-Phenylalanine [cytosol]

27. Na+ Glutamine symporter (rxn05216_c)
   L-Glutamine [extracellular] + Na+ [extracellular] → L-Glutamine [cytosol] + Na+ [cytosol]

28. Atp Phosphohydrolase (Polar-Amino-Acid-Importing) (rxn10883_c), EC 3.6.3.21
   H2O [extracellular] + ATP [cytosol] + L-Serine [extracellular] → ADP [cytosol] + Phosphate [cytosol] + L-Serine [cytosol] + H+ [cytosol]

29. Asparagine/Na+ symporter (rxn34491_c)
   L-Asparagine [extracellular] + Na+ [extracellular] → L-Asparagine [cytosol] + Na+ [cytosol]

30. aspartate-glutamate peroxisomal shuttle (rxn09865_c)
   L-Glutamate [extracellular] + L-Aspartate [extracellular] → L-Glutamate [cytosol] + L-Aspartate [cytosol]

31. Alanine-Sodium Symporter (rxn05215_c)
   L-Alanine [extracellular] + Na+ [extracellular] → L-Alanine [cytosol] + Na+ [cytosol]

32. D-Glucose Transport Via Pep:Pyr Pts (rxn05226_c)
   D-Glucose [extracellular] + Phosphoenolpyruvate [cytosol] → Pyruvate [cytosol] + D-glucose-6-phosphate [cytosol]

33. Hypoxanthine transport via diffusion (extracellular to periplasm) (rxn08737_c)
   HYXN [extracellular] → HYXN [cytosol]